KDO2-Lipid A biosynthesis in Geobacter metallireducens
Subsystem of Geobacter_metallireducens_GS-15_SEED_model (yw595/SEED), a genome-scale metabolic model of Geobacter metallireducens. It holds 13 reactions and 14 genes.

1. (R)-3-Hydroxytetradecanoly-[acyl-carrier-protein]:UDP-N-acetyl-, EC 2.3.1.129
   UDP-N-acetylglucosamine + HMA → UDP-3-O-(beta-hydroxymyristoyl)-N-acetylglucosamine + ACP  (cytosol)
   Genes: (peg.2597) or (peg.2921)

2. UDP-3-O-acetylglucosamine deacetylase, EC 3.5.1.-
   H2O + UDP-3-O-(beta-hydroxymyristoyl)-N-acetylglucosamine ⇌ Acetate + UDP-3-O-(beta-hydroxymyristoyl)-D-glucosamine  (cytosol)
   Genes: peg.2961

3. UDP-3-O-(3-hydroxymyristoyl)glucosamine acyltransferase, EC 2.3.1.-
   UDP-3-O-(beta-hydroxymyristoyl)-D-glucosamine + HMA → H+ + UDP-2,3-bis(3-hydroxytetradecanoyl)glucosamine + ACP  (cytosol)
   Genes: peg.2599

4. UDP-2,3-bis(3-hydroxytetradecanoyl)glucosamine diphosphatase, EC 3.6.1.-
   H2O + UDP-2,3-bis(3-hydroxytetradecanoyl)glucosamine → UMP + Lipid X  (cytosol)
   Genes: peg.2754

5. UDP-2,3-bis(3-hydroxytetradecanoyl)-beta-D-glucosamine:2,3-bis-(3-, EC 2.4.1.182
   UDP-2,3-bis(3-hydroxytetradecanoyl)glucosamine + Lipid X ⇌ UDP + Lipid A disaccharide  (cytosol)
   Genes: peg.2594

6. ATP:2,3,2',3'-tetrakis(3-hydroxytetradecanoyl)-D-glucosaminyl-beta-, EC 2.7.1.130
   ATP + Lipid A disaccharide ⇌ ADP + Lipid IV(A)  (cytosol)
   Genes: peg.2591

7. 3-deoxy-D-manno-octulosonic acid transferase, EC 2.-.-.-
   CMP-KDO + Lipid IV(A) ⇌ CMP + KDO-lipid IV(A)  (cytosol)
   Genes: peg.2592

8. 3-deoxy-D-manno-octulosonic acid transferase, EC 2.-.-.-
   CMP-KDO + KDO-lipid IV(A) ⇌ CMP + kdo2-lipid iva  (cytosol)
   Genes: peg.2592

9. Endotoxin Synthesis (lauroyl transferase), EC 2.3.1.-
   kdo2-lipid iva + Dodecanoyl-ACP → Lauroyl-KDO2-lipid IV(A) + ACP  (cytosol)
   Genes: (peg.154) or (peg.2005)

10. 2-Dehydro-3-deoxy-D-octonate-8-phosphate, EC 4.1.2.16
   H2O + Phosphoenolpyruvate + D-Arabinose5-phosphate → Phosphate + H+ + 3-Deoxy-D-manno-octulosonate8-phosphate  (cytosol)
   Genes: peg.20

11. 3-Deoxy-D-manno-octulosonate-8-phosphate 8-phosphohydrolase, EC 3.1.3.45
   H2O + 3-Deoxy-D-manno-octulosonate8-phosphate → Phosphate + H+ + KDO  (cytosol)
   Genes: peg.22

12. CTP:3-deoxy-D-manno-octulosonate cytidylyltransferase, EC 2.7.7.38
   CTP + KDO → PPi + CMP-KDO  (cytosol)
   Genes: peg.18

13. D-Arabinose-5-phosphate ketol-isomerase, EC 5.3.1.13
   D-Arabinose5-phosphate ⇌ D-Ribulose5-phosphate  (cytosol)
   Genes: peg.21